One subsystem of 1262988.0 (lanl/friendlyNets), a genome-scale metabolic model of Firmicutes bacterium CAG:95: 6 reactions and 6 genes.
The model file names no subsystems; reactions are grouped by the subsystem or pathway that their identifiers have in BiGG, VMH, KEGG or MetaCyc, so a group may be only a fragment of its pathway.

1. myo-Inositol:NAD+ 2-oxidoreductase, EC 1.1.1.18
   L-Inositol + NAD ⇌ 2-Inosose + NADH + H+  (cytosol)
   Genes: CDF06247.1

2. dTTP:alpha-D-glucose-1-phosphate thymidylyltransferase, EC 2.7.7.24
   Glucose-1-phosphate + TTP → PPi + dTDPglucose  (cytosol)
   Genes: CDF08097.1

3. dTDPglucose 4,6-hydro-lyase, EC 4.2.1.46
   dTDPglucose → H2O + dTDP-4-oxo-6-deoxy-D-glucose  (cytosol)
   Genes: CDF08098.1

4. dTDP-4-dehydro-6-deoxy-D-glucose 3,5-epimerase, EC 5.1.3.13
   dTDP-4-oxo-6-deoxy-D-glucose ⇌ dTDP-4-oxo-L-rhamnose  (cytosol)
   Genes: CDF08096.1

5. dTDP-6-deoxy-L-mannose:NADP+ 4-oxidoreductase, EC 1.1.1.133
   dTDP-rhamnose + NADP ⇌ NADPH + H+ + dTDP-4-oxo-L-rhamnose  (cytosol)
   Genes: CDF07678.1

6. ATP:D-glucose 6-phosphotransferase, EC 2.7.1.1, 2.7.1.2
   ATP + D-Glucose → ADP + H+ + D-glucose-6-phosphate  (cytosol)
   Genes: CDF08159.1

Genes: CDF08096.1, CDF08098.1, CDF06247.1, CDF08097.1, CDF08159.1, CDF07678.1

Subsystem: Streptomycin biosynthesis